# Cardiolipin Biosynthesis CL(i-12:0/14:0/22:0/23:0) (SMP0675852)

Organism: Rattus norvegicus
Category: Metabolite Pathway / Metabolic
Propagated by homology from SMP0231051

## Summary
Cardiolipin (CL) is an important component of the inner mitochondrial membrane where it constitutes about 20% of the total lipid composition. It is essential for the optimal function of numerous enzymes that are involved in mitochondrial energy metabolism (Wikipedia). Cardiolipin biosynthesis occurs mainly in the mitochondria, but there also exists an alternative synthesis route for CDP-diacylglycerol that takes place in the endoplasmic reticulum. This second route may supplement this pathway. All membrane-localized enzymes are coloured dark green in the image. First, dihydroxyacetone phosphate (or glycerone phosphate) from glycolysis is used by the cytosolic enzyme glycerol-3-phosphate dehydrogenase [NAD(+)] to synthesize sn-glycerol 3-phosphate. Second, the mitochondrial outer membrane enzyme glycerol-3-phosphate acyltransferase esterifies an acyl-group to the sn-1 position of sn-glycerol 3-phosphate to form 1-acyl-sn-glycerol 3-phosphate (lysophosphatidic acid or LPA). Third, the enzyme 1-acyl-sn-glycerol-3-phosphate acyltransferase converts LPA into phosphatidic acid (PA or 1,2-diacyl-sn-glycerol 3-phosphate) by esterifying an acyl-group to the sn-2 position of the glycerol backbone. PA is then transferred to the inner mitochondrial membrane to continue cardiolipin synthesis. Fourth, magnesium-dependent phosphatidate cytidylyltransferase catalyzes the conversion of PA into CDP-diacylglycerol. Fifth, CDP-diacylglycerol--glycerol-3-phosphate 3-phosphatidyltransferase synthesizes phosphatidylglycerophosphate (PGP). Sixth, phosphatidylglycerophosphatase and protein-tyrosine phosphatase dephosphorylates PGP to form phosphatidylglycerol (PG). Last, cardiolipin synthase catalyzes the synthesis of cardiolipin by transferring a phosphatidyl group from a second CDP-diacylglycerol to PG. It requires a divalent metal cation cofactor.

## References
PMID 15057822, PMID 22673903, PMID 15489334, PMID 15632090